MAG4 (Sahak212/metabolic_models): tunicamycin biosynthesis
Organism: an organism or community that the file does not name
30 reactions and 3 genes.

1. NAD+ phosphohydrolase, EC 3.6.1.23, 3.6.1.9, 3.6.1.19
   H2O + NAD -> 2 H+ + AMP + Nicotinamide ribonucleotide  (cytosol)
   Genes: contig_2_944875_945627 or contig_4_481217_480648

2. Nicotinamide ribonucleotide phosphohydrolase, EC 3.1.3.5
   H2O + Nicotinamide ribonucleotide -> Phosphate + N-Ribosylnicotinamide  (cytosol)
   Genes: contig_2_731454_730693

3. FAD nucleotidohydrolase, EC 3.6.1.23, 3.6.1.9, 3.6.1.19
   H2O + FAD -> 2 H+ + AMP + FMN  (cytosol)
   Genes: contig_2_944875_945627 or contig_4_481217_480648

4. Adenosine 5'-monophosphate phosphohydrolase, EC 3.1.3.5
   H2O + AMP -> Phosphate + Adenosine  (cytosol)
   Genes: contig_2_731454_730693

5. UDP-glucose glucophosphohydrolase, EC 3.6.1.23, 3.6.1.9, 3.6.1.19
   H2O + UDP-glucose -> 2 H+ + UMP + Glucose-1-phosphate  (cytosol)
   Genes: contig_2_944875_945627 or contig_4_481217_480648

6. Uridine 5'-monophosphate phosphohydrolase, EC 3.1.3.5
   H2O + UMP -> Phosphate + Uridine  (cytosol)
   Genes: contig_2_731454_730693

7. GTP diphosphohydrolase (diphosphate-forming), EC 3.6.1.23, 3.6.1.9, 3.6.1.19
   H2O + GTP -> PPi + 2 H+ + GMP  (cytosol)
   Genes: contig_2_944875_945627 or contig_4_481217_480648

8. Guanosine 5'-monophosphate phosphohydrolase, EC 3.1.3.5
   H2O + GMP -> Phosphate + Guanosine  (cytosol)
   Genes: contig_2_731454_730693

9. 3'-phosphoadenylyl-sulfate sulfohydrolase, EC 3.6.1.23, 3.6.1.9, 3.6.1.19
   H2O + 3-phosphoadenylylsulfate -> 2 H+ + Adenosine 3-5-bisphosphate + Sulfate  (cytosol)
   Genes: contig_2_944875_945627 or contig_4_481217_480648

10. Cytidine-5'-monophosphate phosphohydrolase, EC 3.1.3.5
   H2O + CMP -> Phosphate + Cytidine  (cytosol)
   Genes: contig_2_731454_730693

11. Uridine triphosphate pyrophosphohydrolase, EC 3.6.1.23, 3.6.1.9, 3.6.1.19
   H2O + UTP -> PPi + 2 H+ + UMP  (cytosol)
   Genes: contig_2_944875_945627 or contig_4_481217_480648

12. Inosine 5'-triphosphate pyrophosphohydrolase, EC 3.6.1.23, 3.6.1.9, 3.6.1.19
   H2O + ITP -> PPi + 2 H+ + IMP  (cytosol)
   Genes: contig_2_944875_945627 or contig_4_481217_480648

13. Inosine 5'-monophosphate phosphohydrolase, EC 3.1.3.5
   H2O + IMP -> Phosphate + Inosine  (cytosol)
   Genes: contig_2_731454_730693

14. Thymidylate 5'-phosphohydrolase, EC 3.1.3.5
   H2O + dTMP -> Phosphate + Thymidine  (cytosol)
   Genes: contig_2_731454_730693

15. 2'-Deoxycytidine 5'-monophosphate phosphohydrolase, EC 3.1.3.5
   H2O + dCMP -> Phosphate + Deoxycytidine  (cytosol)
   Genes: contig_2_731454_730693

16. 2'-Deoxyguanosine 5'-triphosphate diphosphohydrolase, EC 3.6.1.23, 3.6.1.9, 3.6.1.19
   H2O + dGTP -> PPi + 2 H+ + dGMP  (cytosol)
   Genes: contig_2_944875_945627 or contig_4_481217_480648

17. 2'-Deoxyguanosine 5'-monophosphate phosphohydrolase, EC 3.1.3.5
   H2O + dGMP -> Phosphate + Deoxyguanosine  (cytosol)
   Genes: contig_2_731454_730693

18. 2'-Deoxyadenosine 5'-monophosphate phosphohydrolase, EC 3.1.3.5
   H2O + dAMP -> Phosphate + Deoxyadenosine  (cytosol)
   Genes: contig_2_731454_730693

19. dUTP nucleotidohydrolase, EC 3.6.1.23, 3.6.1.9, 3.6.1.19
   H2O + dUTP -> PPi + 2 H+ + dUMP  (cytosol)
   Genes: contig_2_944875_945627 or contig_4_481217_480648

20. 2'-Deoxyuridine 5'-monophosphate phosphohydrolase, EC 3.1.3.5
   H2O + dUMP -> Phosphate + Deoxyuridine  (cytosol)
   Genes: contig_2_731454_730693

21. XTP pyrophosphohydrolase, EC 3.6.1.23, 3.6.1.9, 3.6.1.19
   H2O + XTP -> PPi + 2 H+ + XMP  (cytosol)
   Genes: contig_2_944875_945627 or contig_4_481217_480648

22. Xanthosine 5'-phosphate phosphohydrolase, EC 3.1.3.5
   H2O + XMP -> Phosphate + Xanthosine  (cytosol)
   Genes: contig_2_731454_730693

23. Deamino-NAD+ nucleotidohydrolase, EC 3.6.1.23, 3.6.1.9, 3.6.1.19
   H2O + Deamido-NAD -> 2 H+ + AMP + Nicotinate ribonucleotide  (cytosol)
   Genes: contig_2_944875_945627 or contig_4_481217_480648

24. Nicotinate D-ribonucleotide phosphohydrolase, EC 3.1.3.5
   H2O + Nicotinate ribonucleotide -> Phosphate + Nicotinate D-ribonucleoside  (cytosol)
   Genes: contig_2_731454_730693

25. Dephospho-CoA nucleotidohydrolase, EC 3.6.1.23, 3.6.1.9, 3.6.1.19
   H2O + Dephospho-CoA -> 2 H+ + AMP + Phosphopantetheine  (cytosol)
   Genes: contig_2_944875_945627 or contig_4_481217_480648

26. 2'-Deoxyinosine-5'-triphosphate pyrophosphohydrolase, EC 3.6.1.23, 3.6.1.9, 3.6.1.19
   H2O + dITP -> PPi + 2 H+ + dIMP  (cytosol)
   Genes: contig_2_944875_945627 or contig_4_481217_480648

27. 5'-nucleotidase (dIMP), EC 3.1.3.5
   H2O + dIMP -> Phosphate + Deoxyinosine  (cytosol)
   Genes: contig_2_731454_730693

28. 5'-ribonucleotide phosphohydrolase, EC 3.1.3.5
   H2O + 5'-Ribonucleotide -> Phosphate + H+ + Ribonucleoside  (cytosol)
   Genes: contig_2_731454_730693

29. Dinucleotide nucleotidohydrolase, EC 3.6.1.23, 3.6.1.9, 3.6.1.19
   H2O + Dinucleotide -> 2 Mononucleotide  (cytosol)
   Genes: contig_2_944875_945627 or contig_4_481217_480648

30. inosine triphosphate pyrophosphatase, EC 3.6.1.23, 3.6.1.9, 3.6.1.19
   H2O + 6-Thioinosine-5'-triphosphate -> PPi + H+ + 6-Thioinosine 5'-monophosphate  (cytosol)
   Genes: contig_2_944875_945627 or contig_4_481217_480648